One subsystem of MGYG000316747.gff (ParkinsonLab/ChickenGIT_modeling), a genome-scale metabolic model of an organism or community that the file does not name: 18 reactions and 8 genes.

1. (S)-malate:NAD+ oxidoreductase (decarboxylating), EC 1.1.1.38
   NAD + L-Malate → CO2 + Pyruvate + NADH  (cytosol)
   Genes: MGYG000316747_1_110221_111390

2. (S)-Malate:NADP+ oxidoreductase(oxaloacetate-decarboxylating), EC 1.1.1.40
   NADP + L-Malate → CO2 + Pyruvate + NADPH  (cytosol)
   Genes: MGYG000316747_1_110221_111390

3. oxaloacetate carboxy-lyase (pyruvate-forming), EC 1.1.1.40
   H+ + Oxaloacetate → CO2 + Pyruvate  (cytosol)
   Genes: MGYG000316747_1_110221_111390

4. D-Fructose-1,6-bisphosphate 1-phosphohydrolase, EC 3.1.3.11
   H2O + D-fructose-1,6-bisphosphate → Phosphate + D-fructose-6-phosphate  (cytosol)
   Genes: MGYG000316747_1_16077_17987

5. D-glucose-6-phosphate aldose-ketose-isomerase, EC 5.3.1.9
   D-glucose-6-phosphate ⇌ D-fructose-6-phosphate  (cytosol)
   Genes: MGYG000316747_38_10068_11405

6. beta-D-Glucose 6-phosphate ketol-isomerase, EC 5.3.1.9
   beta-D-Glucose 6-phosphate ⇌ D-fructose-6-phosphate  (cytosol)
   Genes: MGYG000316747_38_10068_11405

7. D-fructose-1,6-bisphosphate D-glyceraldehyde-3-phosphate-lyase (glycerone-phosphate-forming), EC 4.1.2.13, 4.1.2.7
   D-fructose-1,6-bisphosphate ⇌ Glycerone-phosphate + Glyceraldehyde3-phosphate  (cytosol)
   Genes: MGYG000316747_37_5023_5949

8. D-glyceraldehyde-3-phosphate aldose-ketose-isomerase, EC 5.3.1.1
   Glyceraldehyde3-phosphate ⇌ Glycerone-phosphate  (cytosol)
   Genes: MGYG000316747_15_4749_5483

9. Sedoheptulose 1,7-bisphosphate D-glyceraldehyde-3-phosphate-lyase, EC 4.1.2.13, 4.1.2.7
   Sedoheptulose 1,7-bisphosphate ⇌ Glycerone-phosphate + D-Erythrose4-phosphate  (cytosol)
   Genes: MGYG000316747_37_5023_5949

10. D-Fructose 1-phosphate D-glyceraldehyde-3-phosphate-lyase, EC 4.1.2.13, 4.1.2.7
   D-fructose-1-phosphate ⇌ Glycerone-phosphate + D-Glyceraldehyde  (cytosol)
   Genes: MGYG000316747_37_5023_5949

11. beta-D-fructose-1,6-bisphosphate D-glyceraldehyde-3-phosphate-lyase (glycerone-phosphate-forming), EC 4.1.2.13, 4.1.2.7
   1,6-di-O-phosphonato-beta-D-fructofuranose ⇌ Glycerone-phosphate + Glyceraldehyde3-phosphate  (cytosol)
   Genes: MGYG000316747_37_5023_5949

12. D-Glyceraldehyde-3-phosphate:NAD+ oxidoreductase(phosphorylating), EC 1.2.1.12
   Phosphate + NAD + Glyceraldehyde3-phosphate ⇌ H+ + NADH + 1,3-Bisphospho-D-glycerate  (cytosol)
   Genes: MGYG000316747_37_4685_3678

13. ATP:3-phospho-D-glycerate 1-phosphotransferase, EC 2.7.2.3
   ATP + 3-Phosphoglycerate ⇌ ADP + 1,3-Bisphospho-D-glycerate  (cytosol)
   Genes: MGYG000316747_15_3188_4504

14. 2-Phospho-D-glycerate 2,3-phosphomutase, EC 5.4.2.12
   2-Phospho-D-glycerate ⇌ 3-Phosphoglycerate  (cytosol)
   Genes: MGYG000316747_15_5548_7095

15. alpha-D-Glucose 6-phosphate ketol-isomerase, EC 5.3.1.9
   D-glucose-6-phosphate ⇌ beta-D-Glucose 6-phosphate  (cytosol)
   Genes: MGYG000316747_38_10068_11405

16. alpha-D-Glucose 6-phosphate ketol-isomerase, EC 5.3.1.9
   6-O-phosphonato-alpha-D-glucopyranose ⇌ 6-O-phosphonato-beta-D-fructofuranose  (cytosol)
   Genes: MGYG000316747_38_10068_11405

17. beta-D-Fructose 1,6-bisphosphate 1-phosphohydrolase, EC 3.1.3.11
   H2O + 1,6-di-O-phosphonato-beta-D-fructofuranose → Phosphate + 6-O-phosphonato-beta-D-fructofuranose  (cytosol)
   Genes: MGYG000316747_1_16077_17987

18. Fructose-bisphosphatase, EC 3.1.3.11
   H2O + 1,6-di-O-phosphonato-beta-D-fructofuranose → Phosphate + D-fructose-6-phosphate  (cytosol)
   Genes: MGYG000316747_1_16077_17987

Genes: MGYG000316747_1_110221_111390, MGYG000316747_1_16077_17987, MGYG000316747_38_10068_11405, MGYG000316747_15_4749_5483, MGYG000316747_37_4685_3678, MGYG000316747_37_5023_5949, MGYG000316747_15_3188_4504, MGYG000316747_15_5548_7095

Subsystem: gluconeogenesis I